One subsystem of 939 (emmaatlls/git_repository_emma), a genome-scale metabolic model of an organism or community that the file does not name: 14 reactions and 15 genes.
The model file names no subsystems; reactions are grouped by the subsystem or pathway that their identifiers have in BiGG, VMH, KEGG or MetaCyc, so a group may be only a fragment of its pathway.

1. N Formyl L glutamate amidohydrolase
   N-Formyl-L-glutamate + H2O => Formate + L-Glutamate + H+  (cytosol)
   Genes: GFFONJ_00382

2. Histidinol-phosphate transaminase, EC 2.6.1.9
   L-Glutamate + 3-(Imidazol-4-yl)-2-oxopropyl phosphate => 2-Oxoglutarate + L-Histidinol phosphate  (cytosol)
   Genes: GFFONJ_01434 or GFFONJ_03088
   Rhea 23744, 23745; KEGG R03243; MetaNetX MNXR95852

3. Histidinol-phosphatase, EC 3.1.3.15
   H2O + L-Histidinol phosphate => L-Histidinol + Phosphate  (cytosol)
   Genes: GFFONJ_01687 or GFFONJ_01875
   Rhea 14465, 14466; KEGG R03013; MetaNetX MNXR100642

4. Histidinol dehydrogenase, cytosol, EC 1.1.1.23
   H2O + L-Histidinol + 2 NAD+ => 3 H+ + L-Histidine + 2 NADH  (cytosol)
   Genes: GFFONJ_00428
   Rhea 20641, 20642; KEGG R01158; MetaNetX MNXR100587

5. Histidinol dehydrogenase, EC 1.1.1.23
   H2O + L-Histidinol + 2 NAD+ => 3 H+ + L-Histidine + 2 NADH  (cytosol)
   Genes: GFFONJ_00428
   Rhea 20641, 20642; KEGG R01158; MetaNetX MNXR100587

6. Histidinol dehydrogenase step (Histidinal forming)
   L-Histidinol + NAD+ <=> H+ + L-histidinal + NADH  (cytosol)
   Genes: GFFONJ_04085

7. Histidinol dehydrogenase (histidine forming)
   H2O + L-histidinal + NAD+ => 2 H+ + L-Histidine + NADH  (cytosol)
   Genes: GFFONJ_04085

8. Phosphoribosylpyrophosphate synthetase, EC 2.7.6.1
   ATP + Alpha-D-Ribose 5-phosphate <=> AMP + H+ + 5-Phospho-alpha-D-ribose 1-diphosphate  (cytosol)
   Genes: GFFONJ_02780
   MetaNetX MNXR103215

9. ATP phosphoribosyltransferase, EC 2.4.2.17
   ATP + 5-Phospho-alpha-D-ribose 1-diphosphate => Diphosphate + 1-(5-Phosphoribosyl)-ATP  (cytosol)
   Genes: GFFONJ_00318
   Rhea 18473, 18474; KEGG R01071; MetaNetX MNXR96132

10. Phosphoribosyl-ATP pyrophosphatase, EC 3.6.1.31
   H2O + 1-(5-Phosphoribosyl)-ATP => H+ + Diphosphate + 1-(5-Phosphoribosyl)-AMP  (cytosol)
   Genes: GFFONJ_01139
   Rhea 22828, 22829; KEGG R04035; MetaNetX MNXR103155

11. Phosphoribosyl-AMP cyclohydrolase, EC 3.5.4.19
   H2O + 1-(5-Phosphoribosyl)-AMP => 1-(5-Phosphoribosyl)-5-[(5-phosphoribosylamino)methylideneamino]imidazole-4-carboxamide  (cytosol)
   Genes: GFFONJ_01139 or GFFONJ_03260
   Rhea 20049, 20050; KEGG R04037; MetaNetX MNXR103154

12. 1-(5-phosphoribosyl)-5-[(5-phosphoribosylamino)methylideneamino)imidazole-4-carboxamide isomerase, EC 5.3.1.16
   1-(5-Phosphoribosyl)-5-[(5-phosphoribosylamino)methylideneamino]imidazole-4-carboxamide <=> 5-[(5-phospho-1-deoxyribulos-1-ylamino)methylideneamino]-1-(5-phosphoribosyl)imidazole-4-carboxamide  (cytosol)
   Genes: GFFONJ_01142
   Rhea 15469, 15470; KEGG R04640; MetaNetX MNXR103169

13. Imidazole-glycerol-3-phosphate synthase, EC 2.4.2.-, 4.1.3.-
   L-Glutamine + 5-[(5-phospho-1-deoxyribulos-1-ylamino)methylideneamino]-1-(5-phosphoribosyl)imidazole-4-carboxamide => 5-Amino-1-(5-Phospho-D-ribosyl)imidazole-4-carboxamide + D-erythro-1-(Imidazol-4-yl)glycerol 3-phosphate + L-Glutamate + H+  (cytosol)
   Genes: GFFONJ_01140 or (GFFONJ_01140 and GFFONJ_01143)
   Rhea 24793, 24794; KEGG R04558; MetaNetX MNXR100811

14. Imidazoleglycerol-phosphate dehydratase, EC 4.2.1.19
   D-erythro-1-(Imidazol-4-yl)glycerol 3-phosphate => H2O + 3-(Imidazol-4-yl)-2-oxopropyl phosphate  (cytosol)
   Genes: GFFONJ_01145
   Rhea 11040, 11041; KEGG R03457; MetaNetX MNXR100813

Subsystem: Histidine metabolism